Path2Models BMID000000140949: beta-Alanine metabolism
Organism: Anaerolinea thermophila (strain DSM 14523 / JCM 11388 / NBRC 100420 / UNI-1)
6 reactions and 7 genes.
The model assigns no subsystems; reactions are grouped by the KEGG pathway of their KEGG reaction, so a group may be only a fragment of its pathway. Arrows are two-way because the pipeline did not curate directions.

1. S-adenosylmethioninamine:spermidine 3-aminopropyltransferase, EC 2.5.1.16, 2.5.1.22
   H(+) + 5'-S-methyl-5'-thioadenosine + spermine(4+) ⇌ spermidine(3+) + S-adenosylmethioninaminium  (intracellular)
   Genes: ANT_12760
   KEGG R02869

2. beta-alanine:2-oxoglutarate aminotransferase, EC 2.6.1.19, 2.6.1.55
   3-oxopropanoate + L-glutamate ⇌ beta-alanine zwitterion + 2-oxoglutarate  (intracellular)
   Genes: ANT_17260 or ANT_13290 or MetaCyc_GH0F_1354_MONOMER or MetaCyc_GH0F_1355_MONOMER
   KEGG R00908

3. L-Alanine:3-oxopropanoate aminotransferase, EC 2.6.1.18
   3-oxopropanoate + L-alanine zwitterion ⇌ beta-alanine zwitterion + pyruvate  (intracellular)
   Genes: ANT_13290 or ANT_17260
   KEGG R00907

4. N-Carbamoyl-beta-alanine amidohydrolase, EC 3.5.1.6
   2 H(+) + H2O + N-carbamoyl-beta-alaninate ⇌ CO(2) + beta-alanine zwitterion + NH4(+)  (intracellular)
   KEGG R00905

5. 5,6-Dihydrouracil:NADP+ oxidoreductase, EC 1.3.1.1, 1.3.1.2
   H(+) + uracil + NADPH ⇌ NADP(+) + 5,6-dihydrouracil  (intracellular)
   KEGG R00978

6. 5,6-Dihydrouracil amidohydrolase, EC 3.5.2.2
   H2O + 5,6-dihydrouracil ⇌ H(+) + N-carbamoyl-beta-alaninate  (intracellular)
   Genes: ANT_00270 or MetaCyc_GH0F_27_MONOMER
   KEGG R02269

Genes: ANT_00270, MetaCyc_GH0F_27_MONOMER, ANT_12760, ANT_17260, ANT_13290, MetaCyc_GH0F_1354_MONOMER, MetaCyc_GH0F_1355_MONOMER